A KEGG organism pathway
Organism: Pseudomonas savastanoi pv. savastanoi (Prokaryotes > Bacteria > other Gammaproteobacteria > Pseudomonas)
The steps and any description are KEGG's general ones. This genome's genes are matched to them by orthology.
Only part of this genome's gene assignments is listed here.

Reactions:
  cis-beta-D-Glucosyl-2-hydroxycinnamate => cis-2-Hydroxycinnamate. cis-beta-D-Glucosyl-2-hydroxycinnamate + H2O <=> cis-2-Hydroxycinnamate + D-Glucose (R04998, EC 3.2.1.21). Catalysed by beta-glucosidase: PSA3335_14440, PSA3335_20105.

This pathway is Biosynthesis of various plant secondary metabolites - Pseudomonas savastanoi pv. savastanoi.
KEGG pathway psav00999
Class: Metabolism > Biosynthesis of other secondary metabolites
